blankName (saracardoso/Metabolic_Models): Transport reactions (part 19 of 20)
Organism: Homo sapiens
4034 reactions and 586 genes.

- 11,12-EET [cytosol] + ATP [cytosol] + H2O [cytosol] → ADP [cytosol] + H+ [cytosol] + Pi [cytosol] + 11,12-EET [extracellular]. Transport of 11, 12-EET, FATP, no gene assigned. PMID 23104810. Closed in the default model.
- 11,12-EET [extracellular] → 11,12-EET [cytosol]. Transport of 11, 12-EET, Diffusion, no gene assigned. PMID 17494091, 17164132, 8593700.
- 14,15-EET [cytosol] + ATP [cytosol] + H2O [cytosol] → ADP [cytosol] + H+ [cytosol] + Pi [cytosol] + 14,15-EET [extracellular]. Transport of 14, 15-EET, Active Transport, no gene assigned. PMID 9831619, 5555776, 23104810. Closed in the default model.
- 14,15-EET [extracellular] → 14,15-EET [cytosol]. Transport of 14, 15-EET, Diffusion, no gene assigned. PMID 17494091, 17164132, 8593700.
- 12(S)-HHT [cytosol] + ATP [cytosol] + H2O [cytosol] → ADP [cytosol] + H+ [cytosol] + Pi [cytosol] + 12(S)-HHT [extracellular]. Transport of 12S-HHT, FATP, no gene assigned. PMID 24653705, 9831619, 5555776, 23104810.
- 12(S)-HHT [extracellular] → 12(S)-HHT [cytosol]. Transport of 12S-HHT by Diffusion, no gene assigned. PMID 17494091, 17164132, 8593700. Closed in the default model.
- 15(S)-HETrE [cytosol] + ATP [cytosol] + H2O [cytosol] → ADP [cytosol] + H+ [cytosol] + Pi [cytosol] + 15(S)-HETrE [extracellular]. Transport of 15-Hydroxy- (8Z, 11Z, 13E)-Eicosatrienoate, Active Transport, no gene assigned. PMID 24653705, 9831619, 5555776, 23104810. Closed in the default model.
- ATP [cytosol] + H2O [cytosol] + 15(S)-HETrE [extracellular] → 15(S)-HETrE [cytosol] + ADP [cytosol] + H+ [cytosol] + Pi [cytosol]. Transport of 15-Hydroxy- (8Z, 11Z, 13E)-Eicosatrienoate, Active, encoded by SLC27A5 or SLC27A6 or SLC27A1 or SLC27A2 or SLC27A3 or SLC27A4. PMID 16868315, 17901542, 16357361, 17495600.
- 15(S)-HEPE [cytosol] + ATP [cytosol] + H2O [cytosol] → ADP [cytosol] + H+ [cytosol] + Pi [cytosol] + 15(S)-HEPE [extracellular]. Transport of 15(S)-HEPE, Active Transport, no gene assigned. PMID 24653705, 9831619, 5555776, 23104810. Closed in the default model.
- 15(S)-HEPE [extracellular] → 15(S)-HEPE [cytosol]. Transport of 15(S)-HEPE, Diffusion, no gene assigned. PMID 17494091, 17164132, 8593700.
- 14,15-DiHETE [cytosol] + ATP [cytosol] + H2O [cytosol] → ADP [cytosol] + H+ [cytosol] + Pi [cytosol] + 14,15-DiHETE [extracellular]. Transport of 14, 15-DIHETE, Active Transport, no gene assigned. PMID 24653705, 9831619, 5555776, 23104810.
- 14,15-DiHETE [extracellular] → 14,15-DiHETE [cytosol]. Transport of 14, 15-DIHETE, Diffusion, no gene assigned. PMID 17494091, 17164132, 8593700. Closed in the default model.
- chloride [extracellular] + malonate [cytosol] → chloride [cytosol] + malonate [extracellular]. Malonate Transport, Antiport with Chloride, no gene assigned. PMID 3627105. Closed in the default model.
- P-Cresol Sulfate [cytosol] → P-Cresol Sulfate [extracellular]. Secretion of P-Cresol Sulfate, no gene assigned. PMID 21343587.
- P-Cresol Sulfate [extracellular] → P-Cresol Sulfate [cytosol]. Uptake of P-Cresol Sulfate, no gene assigned. PMID 21343587. Closed in the default model.
- 3-Hydroxycinnamic Acid [extracellular] → 3-Hydroxycinnamic Acid [cytosol]. 3-Hydroxycinnamic Acid Uptake, no gene assigned. PMID 12904817. Closed in the default model.
- 3-Hydroxycinnamic Acid [cytosol] → 3-Hydroxycinnamic Acid [extracellular]. 3-Hydroxycinanmic Acid Secretion, no gene assigned. PMID 12904817. Closed in the default model.
- 3-Hydroxyphenylpropionic Acid (3-Hppa) [extracellular] → 3-Hydroxyphenylpropionic Acid (3-Hppa) [cytosol]. 3-Hydroxyphenylpropionic Acid Uptake, no gene assigned. PMID 12904817, 12663291. Closed in the default model.
- 3-Hydroxyphenylpropionic Acid (3-Hppa) [cytosol] → 3-Hydroxyphenylpropionic Acid (3-Hppa) [extracellular]. 3-Hydroxyphenylpropionic Acid Secretion, no gene assigned. PMID 12904817, 12663291. Closed in the default model.
- normetanephrine [extracellular] → normetanephrine [cytosol]. Transport of L-Normetanephrine, no gene assigned. PMID 24870542. Closed in the default model.
- 2 ATP [cytosol] + 2 H2O [cytosol] + 3 normetanephrine [cytosol] → 2 ADP [cytosol] + 2 H+ [cytosol] + 2 Pi [cytosol] + 3 normetanephrine [extracellular]. L-Normetanephrine Seceretion via Secretory Vesicle (ATP Driven), no gene assigned. PMID 21749716.
- H+ [extracellular] + N-acetylneuraminate [extracellular] → H+ [cytosol] + N-acetylneuraminate [cytosol]. N-Acetylneuraminate Proton Symport (EC 3.1.4.12), no gene assigned. PMID 21749716. Closed in the default model.
- N-acetylneuraminate [cytosol] → N-acetylneuraminate [extracellular]. N-Acetylneuraminate Export, no gene assigned. PMID 25901891.
- PI pool [cytosol] → PI pool [extracellular]. Transport of 1-Phosphatidyl-1D-Myo-Inositol, no gene assigned. PMID 8145081. Closed in the default model.
- PI pool [extracellular] → PI pool [cytosol]. Transport of 1-Phosphatidyl-1D-Myo-Inositol, Vescicular (EC 3.6.3.44, 3.6.3.1), no gene assigned. PMID 10856719.
- 1-Palmitoylglycerophosphoinositol [cytosol] → 1-Palmitoylglycerophosphoinositol [extracellular]. Transport of 1-Palmitoylglycerophosphoinositol, no gene assigned. PMID 8145081. Closed in the default model.
- 1-Palmitoylglycerophosphoinositol [extracellular] → 1-Palmitoylglycerophosphoinositol [cytosol]. Transport of 1-Palmitoylglycerophosphoinositol, Vescicular, no gene assigned. PMID 10856719. Closed in the default model.
- 1-Arachidonoylglycerophosphoinositol [cytosol] → 1-Arachidonoylglycerophosphoinositol [extracellular]. Transport of 1-Arachidonoylglycerophosphoinositol, no gene assigned. PMID 8145081. Closed in the default model.
- 1-Arachidonoylglycerophosphoinositol [extracellular] → 1-Arachidonoylglycerophosphoinositol [cytosol]. Transport of 1-Arachidonoylglycerophosphoinositol, Vescicular, no gene assigned. PMID 10856719. Closed in the default model.
- 1-Stearoylglycerophosphoinositol [cytosol] → 1-Stearoylglycerophosphoinositol [extracellular]. Transport of 1-Stearoylglycerophosphoinositol, no gene assigned. PMID 8145081. Closed in the default model.
- 1-Stearoylglycerophosphoinositol [extracellular] → 1-Stearoylglycerophosphoinositol [cytosol]. Transport of 1-Stearoylglycerophosphoinositol, Vescicular, no gene assigned. PMID 10856719. Closed in the default model.
- ATP [cytosol] + H2O [cytosol] + 1-Docosahexenoylglycerophosphocholine (Delta 4, 7, 10, 13, 16, 19), Sn1-Lpc (22:6) [cytosol] → ADP [cytosol] + H+ [cytosol] + Pi [cytosol] + 1-Docosahexenoylglycerophosphocholine (Delta 4, 7, 10, 13, 16, 19), Sn1-Lpc (22:6) [extracellular]. Transport of 1-Docosahexenoylglycerophosphocholine (Delta 4, 7, 10, 13, 16, 19), Sn1-Lpc (22:6) (EC 3.6.3.44, 3.6.3.1), encoded by ABCB4 or ATP8B1 or ATP8B2 or ABCA1 or ATP10A. PMID 9070263, 11355874, 25947375. Closed in the default model.
- 1-Docosahexenoylglycerophosphocholine (Delta 4, 7, 10, 13, 16, 19), Sn1-Lpc (22:6) [extracellular] → 1-Docosahexenoylglycerophosphocholine (Delta 4, 7, 10, 13, 16, 19), Sn1-Lpc (22:6) [cytosol]. Transport of 1-Docosahexenoylglycerophosphocholine (Delta 4, 7, 10, 13, 16, 19), Sn1-Lpc (22:6), Vescicular (EC 3.6.3.44, 3.6.3.1), no gene assigned. PMID 10856719. Closed in the default model.
- ATP [cytosol] + H2O [cytosol] + 2-Linoleoylglycerophosphocholine [cytosol] → ADP [cytosol] + H+ [cytosol] + Pi [cytosol] + 2-Linoleoylglycerophosphocholine [extracellular]. Transport of 2-Linoleoylglycerophosphocholine (EC 3.6.3.44, 3.6.3.1), encoded by ABCB4 or ATP8B1 or ATP8B2 or ABCA1 or ATP10A. PMID 9070263, 11355874, 25947375. Closed in the default model.
- 2-Linoleoylglycerophosphocholine [extracellular] → 2-Linoleoylglycerophosphocholine [cytosol]. Transport of 2-Linoleoylglycerophosphocholine, Vescicular, no gene assigned. PMID 10856719. Closed in the default model.
- ATP [cytosol] + H2O [cytosol] + 2-Oleoylglycerophosphocholine [cytosol] → ADP [cytosol] + H+ [cytosol] + Pi [cytosol] + 2-Oleoylglycerophosphocholine [extracellular]. Transport of 2-Oleoylglycerophosphocholine (EC 3.6.3.44, 3.6.3.1), encoded by ABCB4 or ATP8B1 or ATP8B2 or ABCA1 or ATP10A. PMID 9070263, 11355874, 25947375. Closed in the default model.
- 2-Oleoylglycerophosphocholine [extracellular] → 2-Oleoylglycerophosphocholine [cytosol]. Transport of 2-Oleoylglycerophosphocholine, Vescicular, no gene assigned. PMID 10856719. Closed in the default model.
- ATP [cytosol] + H2O [cytosol] + 2-Stearoylglycerophosphocholine [cytosol] → ADP [cytosol] + H+ [cytosol] + Pi [cytosol] + 2-Stearoylglycerophosphocholine [extracellular]. Transport of 2-Stearoylglycerophosphocholine (EC 3.6.3.44, 3.6.3.1), encoded by ABCB4 or ATP8B1 or ATP8B2 or ABCA1 or ATP10A. PMID 9070263, 11355874, 25947375. Closed in the default model.
- 2-Stearoylglycerophosphocholine [extracellular] → 2-Stearoylglycerophosphocholine [cytosol]. Transport of 2-Stearoylglycerophosphocholine, Vescicular, no gene assigned. PMID 10856719. Closed in the default model.
- ATP [cytosol] + H2O [cytosol] + 1-Arachidonoyl-Glycero-3-Phosphocholine [cytosol] → ADP [cytosol] + H+ [cytosol] + Pi [cytosol] + 1-Arachidonoyl-Glycero-3-Phosphocholine [extracellular]. Transport of 1-Arachidonoyl-Glycero-3-Phosphocholine (EC 3.6.3.44, 3.6.3.1), encoded by ABCB4 or ATP8B1 or ATP8B2 or ABCA1 or ATP10A. PMID 9070263, 11355874, 25947375. Closed in the default model.
- 1-Arachidonoyl-Glycero-3-Phosphocholine [extracellular] → 1-Arachidonoyl-Glycero-3-Phosphocholine [cytosol]. Transport of 1-Arachidonoyl-Glycero-3-Phosphocholine, Vescicular, no gene assigned. PMID 10856719. Closed in the default model.
- ATP [cytosol] + H2O [cytosol] + 1-Docosahexaenoylglycerophosphocholine [cytosol] → ADP [cytosol] + H+ [cytosol] + Pi [cytosol] + 1-Docosahexaenoylglycerophosphocholine [extracellular]. Transport of 1-Docosahexaenoylglycerophosphocholine (EC 3.6.3.44, 3.6.3.1), encoded by ABCB4 or ATP8B1 or ATP8B2 or ABCA1 or ATP10A. PMID 9070263, 11355874, 25947375. Closed in the default model.
- 1-Docosahexaenoylglycerophosphocholine [extracellular] → 1-Docosahexaenoylglycerophosphocholine [cytosol]. Transport of 1-Docosahexaenoylglycerophosphocholine, Vescicular, no gene assigned. PMID 10856719. Closed in the default model.
- ATP [cytosol] + H2O [cytosol] + 1-Eicosadienoylglycerophosphocholine (Delta 11,14) [cytosol] → ADP [cytosol] + H+ [cytosol] + Pi [cytosol] + 1-Eicosadienoylglycerophosphocholine (Delta 11,14) [extracellular]. Transport of 1-Eicosadienoylglycerophosphocholine (Delta 11, 14) (EC 3.6.3.44, 3.6.3.1), encoded by ABCB4 or ATP8B1 or ATP8B2 or ABCA1 or ATP10A. PMID 9070263, 11355874, 25947375. Closed in the default model.
- 1-Eicosadienoylglycerophosphocholine (Delta 11,14) [extracellular] → 1-Eicosadienoylglycerophosphocholine (Delta 11,14) [cytosol]. Transport of 1-Eicosadienoylglycerophosphocholine (Delta 11, 14), Vescicular, no gene assigned. PMID 10856719. Closed in the default model.
- ATP [cytosol] + H2O [cytosol] + 1-Eicosatrienoylglycerophosphocholine (Delta 11, 14, 17) [cytosol] → ADP [cytosol] + H+ [cytosol] + Pi [cytosol] + 1-Eicosatrienoylglycerophosphocholine (Delta 11, 14, 17) [extracellular]. Transport of 1-Eicosatrienoylglycerophosphocholine (Delta 11, 14, 17) (EC 3.6.3.44, 3.6.3.1), encoded by ABCB4 or ATP8B1 or ATP8B2 or ABCA1 or ATP10A. PMID 9070263, 11355874, 25947375. Closed in the default model.
- 1-Eicosatrienoylglycerophosphocholine (Delta 11, 14, 17) [extracellular] → 1-Eicosatrienoylglycerophosphocholine (Delta 11, 14, 17) [cytosol]. Transport of 1-Eicosatrienoylglycerophosphocholine (Delta 11, 14, 17), Vescicular, no gene assigned. PMID 10856719. Closed in the default model.
- ATP [cytosol] + H2O [cytosol] + 1-Heptadecanoylglycerophosphocholine [cytosol] → ADP [cytosol] + H+ [cytosol] + Pi [cytosol] + 1-Heptadecanoylglycerophosphocholine [extracellular]. Transport of 1-Heptadecanoylglycerophosphocholine (EC 3.6.3.44, 3.6.3.1), encoded by ABCB4 or ATP8B1 or ATP8B2 or ABCA1 or ATP10A. PMID 9070263, 11355874, 25947375. Closed in the default model.
- 1-Heptadecanoylglycerophosphocholine [extracellular] → 1-Heptadecanoylglycerophosphocholine [cytosol]. Transport of 1-Heptadecanoylglycerophosphocholine, Vescicular, no gene assigned. PMID 10856719. Closed in the default model.
- ATP [cytosol] + H2O [cytosol] + 1-Linoleoylglycerophosphocholine (Delta 9,12) [cytosol] → ADP [cytosol] + H+ [cytosol] + Pi [cytosol] + 1-Linoleoylglycerophosphocholine (Delta 9,12) [extracellular]. Transport of 1-Linoleoylglycerophosphocholine (Delta 9, 12) (EC 3.6.3.44, 3.6.3.1), encoded by ABCB4 or ATP8B1 or ATP8B2 or ABCA1 or ATP10A. PMID 9070263, 11355874, 25947375. Closed in the default model.
- 1-Linoleoylglycerophosphocholine (Delta 9,12) [extracellular] → 1-Linoleoylglycerophosphocholine (Delta 9,12) [cytosol]. Transport of 1-Linoleoylglycerophosphocholine (Delta 9, 12), Vescicular (EC 3.6.3.44, 3.6.3.1), no gene assigned. PMID 10856719. Closed in the default model.
- ATP [cytosol] + H2O [cytosol] + 1-Myristoylglycerophosphocholine [cytosol] → ADP [cytosol] + H+ [cytosol] + Pi [cytosol] + 1-Myristoylglycerophosphocholine [extracellular]. Transport of 1-Myristoylglycerophosphocholine (EC 3.6.3.44, 3.6.3.1), encoded by ABCB4 or ATP8B1 or ATP8B2 or ABCA1 or ATP10A. PMID 9070263, 11355874, 25947375. Closed in the default model.
- 1-Myristoylglycerophosphocholine [extracellular] → 1-Myristoylglycerophosphocholine [cytosol]. Transport of 1-Myristoylglycerophosphocholine, Vescicular, no gene assigned. PMID 10856719. Closed in the default model.
- ATP [cytosol] + H2O [cytosol] + 1-Pentadecanoylglycerophosphocholine, Sn1-Lpc (15:0) [cytosol] → ADP [cytosol] + H+ [cytosol] + Pi [cytosol] + 1-Pentadecanoylglycerophosphocholine, Sn1-Lpc (15:0) [extracellular]. Transport of 1-Pentadecanoylglycerophosphocholine, Sn1-Lpc (15:0) (EC 3.6.3.44, 3.6.3.1), encoded by ABCB4 or ATP8B1 or ATP8B2 or ABCA1 or ATP10A. PMID 9070263, 11355874, 25947375. Closed in the default model.
- 1-Pentadecanoylglycerophosphocholine, Sn1-Lpc (15:0) [extracellular] → 1-Pentadecanoylglycerophosphocholine, Sn1-Lpc (15:0) [cytosol]. Transport of 1-Pentadecanoylglycerophosphocholine, Sn1-Lpc (15:0), Vescicular, no gene assigned. PMID 10856719. Closed in the default model.
- ATP [cytosol] + H2O [cytosol] + 1-Octadeca-Trienoylglycerophosphocholine, Sn1-Lpc (18:3, Delta 9, 12, 15) [cytosol] → ADP [cytosol] + H+ [cytosol] + Pi [cytosol] + 1-Octadeca-Trienoylglycerophosphocholine, Sn1-Lpc (18:3, Delta 9, 12, 15) [extracellular]. Transport of 1-Octadeca-Trienoylglycerophosphocholine, Sn1-Lpc (18:3, Delta 9, 12, 15) (EC 3.6.3.44, 3.6.3.1), encoded by ABCB4 or ATP8B1 or ATP8B2 or ABCA1 or ATP10A. PMID 9070263, 11355874, 25947375. Closed in the default model.
- 1-Octadeca-Trienoylglycerophosphocholine, Sn1-Lpc (18:3, Delta 9, 12, 15) [extracellular] → 1-Octadeca-Trienoylglycerophosphocholine, Sn1-Lpc (18:3, Delta 9, 12, 15) [cytosol]. Transport of 1-Octadeca-Trienoylglycerophosphocholine, Sn1-Lpc (18:3, Delta 9, 12, 15), Vescicular, no gene assigned. PMID 10856719. Closed in the default model.
- ATP [cytosol] + H2O [cytosol] + 1-Octadeca-Trienoylglycerophosphocholine, Sn1-Lpc (18:3, Delta 6, 9, 12) [cytosol] → ADP [cytosol] + H+ [cytosol] + Pi [cytosol] + 1-Octadeca-Trienoylglycerophosphocholine, Sn1-Lpc (18:3, Delta 6, 9, 12) [extracellular]. Transport of 1-Octadeca-Trienoylglycerophosphocholine, Sn1-Lpc (18:3, Delta 6, 9, 12) (EC 3.6.3.44, 3.6.3.1), encoded by ABCB4 or ATP8B1 or ATP8B2 or ABCA1 or ATP10A. PMID 9070263, 11355874, 25947375. Closed in the default model.
- 1-Octadeca-Trienoylglycerophosphocholine, Sn1-Lpc (18:3, Delta 6, 9, 12) [extracellular] → 1-Octadeca-Trienoylglycerophosphocholine, Sn1-Lpc (18:3, Delta 6, 9, 12) [cytosol]. Transport of 1-Octadeca-Trienoylglycerophosphocholine, Sn1-Lpc (18:3, Delta 6, 9, 12), Vescicular, no gene assigned. PMID 10856719. Closed in the default model.
- ATP [cytosol] + H2O [cytosol] + 1-Nonadecanoylglycerophosphocholine, Sn1-Lpc (19:0) [cytosol] → ADP [cytosol] + H+ [cytosol] + Pi [cytosol] + 1-Nonadecanoylglycerophosphocholine, Sn1-Lpc (19:0) [extracellular]. Transport of 1-NoNADecanoylglycerophosphocholine, Sn1-Lpc (19:0) (EC 3.6.3.44, 3.6.3.1), encoded by ABCB4 or ATP8B1 or ATP8B2 or ABCA1 or ATP10A. PMID 9070263, 11355874, 25947375. Closed in the default model.
- 1-Nonadecanoylglycerophosphocholine, Sn1-Lpc (19:0) [extracellular] → 1-Nonadecanoylglycerophosphocholine, Sn1-Lpc (19:0) [cytosol]. Transport of 1-NoNADecanoylglycerophosphocholine, Sn1-Lpc (19:0), Vescicular (EC 3.6.3.44, 3.6.3.1), no gene assigned. PMID 10856719. Closed in the default model.
- ATP [cytosol] + H2O [cytosol] + 1-Eicosenoylglycerophosphocholine (Delta 11) ,Sn1-Lpc (20:1) [cytosol] → ADP [cytosol] + H+ [cytosol] + Pi [cytosol] + 1-Eicosenoylglycerophosphocholine (Delta 11) ,Sn1-Lpc (20:1) [extracellular]. Transport of 1-Eicosenoylglycerophosphocholine (Delta 11) , Sn1-Lpc (20:1) (EC 3.6.3.44, 3.6.3.1), encoded by ABCB4 or ATP8B1 or ATP8B2 or ABCA1 or ATP10A. PMID 9070263, 11355874, 25947375. Closed in the default model.
- 1-Eicosenoylglycerophosphocholine (Delta 11) ,Sn1-Lpc (20:1) [extracellular] → 1-Eicosenoylglycerophosphocholine (Delta 11) ,Sn1-Lpc (20:1) [cytosol]. Transport of 1-Eicosenoylglycerophosphocholine (Delta 11) , Sn1-Lpc (20:1), Vescicular (EC 3.6.3.44, 3.6.3.1), no gene assigned. PMID 10856719. Closed in the default model.
- ATP [cytosol] + H2O [cytosol] + 1-Dihomo-Linolenoylglycerophosphocholine (20:3, Delta 8, 11, 14), Lysopc A C20:3 [cytosol] → ADP [cytosol] + H+ [cytosol] + Pi [cytosol] + 1-Dihomo-Linolenoylglycerophosphocholine (20:3, Delta 8, 11, 14), Lysopc A C20:3 [extracellular]. Transport of 1-Dihomo-Linolenoylglycerophosphocholine (20:3, Delta 8, 11, 14), Lysopc A C20:3 (EC 3.6.3.44, 3.6.3.1), encoded by ABCB4 or ATP8B1 or ATP8B2 or ABCA1 or ATP10A. PMID 9070263, 11355874, 25947375. Closed in the default model.
- 1-Dihomo-Linolenoylglycerophosphocholine (20:3, Delta 8, 11, 14), Lysopc A C20:3 [extracellular] → 1-Dihomo-Linolenoylglycerophosphocholine (20:3, Delta 8, 11, 14), Lysopc A C20:3 [cytosol]. Transport of 1-Dihomo-Linolenoylglycerophosphocholine (20:3, Delta 8, 11, 14), Lysopc A C20:3, Vescicular (EC 3.6.3.44, 3.6.3.1), no gene assigned. PMID 10856719. Closed in the default model.
- ATP [cytosol] + H2O [cytosol] + 1-Eicosatetraenoylglycerophosphocholine (Delta 8, 11, 14, 17), Sn1-Lpc (20:4) [cytosol] → ADP [cytosol] + H+ [cytosol] + Pi [cytosol] + 1-Eicosatetraenoylglycerophosphocholine (Delta 8, 11, 14, 17), Sn1-Lpc (20:4) [extracellular]. Transport of 1-Eicosatetraenoylglycerophosphocholine (Delta 8, 11, 14, 17), Sn1-Lpc (20:4) (EC 3.6.3.44, 3.6.3.1), encoded by ABCB4 or ATP8B1 or ATP8B2 or ABCA1 or ATP10A. PMID 9070263, 11355874, 25947375. Closed in the default model.
- 1-Eicosatetraenoylglycerophosphocholine (Delta 8, 11, 14, 17), Sn1-Lpc (20:4) [extracellular] → 1-Eicosatetraenoylglycerophosphocholine (Delta 8, 11, 14, 17), Sn1-Lpc (20:4) [cytosol]. Transport of 1-Eicosatetraenoylglycerophosphocholine (Delta 8, 11, 14, 17), Sn1-Lpc (20:4), Vescicular (EC 3.6.3.44, 3.6.3.1), no gene assigned. PMID 10856719. Closed in the default model.
- ATP [cytosol] + H2O [cytosol] + 1-Eicosapentenoylglycerophosphocholine (Delta 5, 8, 11, 14, 17), Sn1-Lpc (20:5) [cytosol] → ADP [cytosol] + H+ [cytosol] + Pi [cytosol] + 1-Eicosapentenoylglycerophosphocholine (Delta 5, 8, 11, 14, 17), Sn1-Lpc (20:5) [extracellular]. Transport of 1-Eicosapentenoylglycerophosphocholine (Delta 5, 8, 11, 14, 17), Sn1-Lpc (20:5) (EC 3.6.3.44, 3.6.3.1), encoded by ABCB4 or ATP8B1 or ATP8B2 or ABCA1 or ATP10A. PMID 9070263, 11355874, 25947375. Closed in the default model.
- 1-Eicosapentenoylglycerophosphocholine (Delta 5, 8, 11, 14, 17), Sn1-Lpc (20:5) [extracellular] → 1-Eicosapentenoylglycerophosphocholine (Delta 5, 8, 11, 14, 17), Sn1-Lpc (20:5) [cytosol]. Transport of 1-Eicosapentenoylglycerophosphocholine (Delta 5, 8, 11, 14, 17), Sn1-Lpc (20:5), Vescicular (EC 3.6.3.44, 3.6.3.1), no gene assigned. PMID 10856719. Closed in the default model.
- ATP [cytosol] + H2O [cytosol] + 1-Docosatetraenoylglycerophosphocholine (Delta 7, 10, 13, 16), Sn1-Lpc (22:4) [cytosol] → ADP [cytosol] + H+ [cytosol] + Pi [cytosol] + 1-Docosatetraenoylglycerophosphocholine (Delta 7, 10, 13, 16), Sn1-Lpc (22:4) [extracellular]. Transport of 1-Docosatetraenoylglycerophosphocholine (Delta 7, 10, 13, 16), Sn1-Lpc (22:4) (EC 3.6.3.44, 3.6.3.1), encoded by ABCB4 or ATP8B1 or ATP8B2 or ABCA1 or ATP10A. PMID 9070263, 11355874, 25947375. Closed in the default model.
- 1-Docosatetraenoylglycerophosphocholine (Delta 7, 10, 13, 16), Sn1-Lpc (22:4) [extracellular] → 1-Docosatetraenoylglycerophosphocholine (Delta 7, 10, 13, 16), Sn1-Lpc (22:4) [cytosol]. Transport of 1-Docosatetraenoylglycerophosphocholine (Delta 7, 10, 13, 16), Sn1-Lpc (22:4), Vescicular (EC 3.6.3.44, 3.6.3.1), no gene assigned. PMID 10856719. Closed in the default model.
- ATP [cytosol] + H2O [cytosol] + 1-Docosapentenoylglycerophosphocholine (Delta 7, 10, 13, 16, 19), Sn1-Lpc (22:5)-W3 [cytosol] → ADP [cytosol] + H+ [cytosol] + Pi [cytosol] + 1-Docosapentenoylglycerophosphocholine (Delta 7, 10, 13, 16, 19), Sn1-Lpc (22:5)-W3 [extracellular]. Transport of 1-Docosapentenoylglycerophosphocholine (Delta 7, 10, 13, 16, 19), Sn1-Lpc (22:5)-W3 (EC 3.6.3.44, 3.6.3.1), encoded by ABCB4 or ATP8B1 or ATP8B2 or ABCA1 or ATP10A. PMID 9070263, 11355874, 25947375. Closed in the default model.
- 1-Docosapentenoylglycerophosphocholine (Delta 7, 10, 13, 16, 19), Sn1-Lpc (22:5)-W3 [extracellular] → 1-Docosapentenoylglycerophosphocholine (Delta 7, 10, 13, 16, 19), Sn1-Lpc (22:5)-W3 [cytosol]. Transport of 1-Docosapentenoylglycerophosphocholine (Delta 7, 10, 13, 16, 19), Sn1-Lpc (22:5)-W3, Vescicular (EC 3.6.3.44, 3.6.3.1), no gene assigned. PMID 10856719. Closed in the default model.
- ATP [cytosol] + H2O [cytosol] + 1-Docosapentenoylglycerophosphocholine (Delta 4, 7, 10, 13, 16), Sn1-Lpc (22:5)-W6 [cytosol] → ADP [cytosol] + H+ [cytosol] + Pi [cytosol] + 1-Docosapentenoylglycerophosphocholine (Delta 4, 7, 10, 13, 16), Sn1-Lpc (22:5)-W6 [extracellular]. Transport of 1-Docosapentenoylglycerophosphocholine (Delta 4, 7, 10, 13, 16), Sn1-Lpc (22:5)-W6 (EC 3.6.3.44, 3.6.3.1), encoded by ABCB4 or ATP8B1 or ATP8B2 or ABCA1 or ATP10A. PMID 9070263, 11355874, 25947375. Closed in the default model.
- 1-Docosapentenoylglycerophosphocholine (Delta 4, 7, 10, 13, 16), Sn1-Lpc (22:5)-W6 [extracellular] → 1-Docosapentenoylglycerophosphocholine (Delta 4, 7, 10, 13, 16), Sn1-Lpc (22:5)-W6 [cytosol]. Transport of 1-Docosapentenoylglycerophosphocholine (Delta 4, 7, 10, 13, 16), Sn1-Lpc (22:5)-W6, Vescicular (EC 3.6.3.44, 3.6.3.1), no gene assigned. PMID 10856719. Closed in the default model.
- ATP [cytosol] + H2O [cytosol] + 1-Lignocericylglycerophosphocholine (24:0), Lysopc A C24 [cytosol] → ADP [cytosol] + H+ [cytosol] + Pi [cytosol] + 1-Lignocericylglycerophosphocholine (24:0), Lysopc A C24 [extracellular]. Transport of 1-Lignocericylglycerophosphocholine (24:0), Lysopc A C24 (EC 3.6.3.44, 3.6.3.1), encoded by ABCB4 or ATP8B1 or ATP8B2 or ABCA1 or ATP10A. PMID 9070263, 11355874, 25947375. Closed in the default model.
- 1-Lignocericylglycerophosphocholine (24:0), Lysopc A C24 [extracellular] → 1-Lignocericylglycerophosphocholine (24:0), Lysopc A C24 [cytosol]. Transport of 1-Lignocericylglycerophosphocholine (24:0), Lysopc A C24, Vescicular (EC 3.6.3.44, 3.6.3.1), no gene assigned. PMID 10856719. Closed in the default model.
- ATP [cytosol] + H2O [cytosol] + 1-Oleoylglycerophosphocholine (Delta 9) [cytosol] → ADP [cytosol] + H+ [cytosol] + Pi [cytosol] + 1-Oleoylglycerophosphocholine (Delta 9) [extracellular]. Transport of 1-Oleoylglycerophosphocholine (Delta 9) (EC 3.6.3.44, 3.6.3.1), encoded by ABCB4 or ATP8B1 or ATP8B2 or ABCA1 or ATP10A. PMID 9070263, 11355874, 25947375. Closed in the default model.
- 1-Oleoylglycerophosphocholine (Delta 9) [extracellular] → 1-Oleoylglycerophosphocholine (Delta 9) [cytosol]. Transport of 1-Oleoylglycerophosphocholine (Delta 9), Vescicular (EC 3.6.3.44, 3.6.3.1), no gene assigned. PMID 10856719. Closed in the default model.
- ATP [cytosol] + H2O [cytosol] + 1-Palmitoleoylglycerophosphocholine (Delta 9) [cytosol] → ADP [cytosol] + H+ [cytosol] + Pi [cytosol] + 1-Palmitoleoylglycerophosphocholine (Delta 9) [extracellular]. Transport of 1-Palmitoleoylglycerophosphocholine (Delta 9) (EC 3.6.3.44, 3.6.3.1), encoded by ABCB4 or ATP8B1 or ATP8B2 or ABCA1 or ATP10A. PMID 9070263, 11355874, 25947375. Closed in the default model.
- 1-Palmitoleoylglycerophosphocholine (Delta 9) [extracellular] → 1-Palmitoleoylglycerophosphocholine (Delta 9) [cytosol]. Transport of 1-Palmitoleoylglycerophosphocholine (Delta 9), Vescicular (EC 3.6.3.44, 3.6.3.1), no gene assigned. PMID 10856719. Closed in the default model.
- ATP [cytosol] + H2O [cytosol] + 1-Stearoylglycerophosphocholine [cytosol] → ADP [cytosol] + H+ [cytosol] + Pi [cytosol] + 1-Stearoylglycerophosphocholine [extracellular]. Transport of 1-Stearoylglycerophosphocholine (EC 3.6.3.44, 3.6.3.1), encoded by ABCB4 or ATP8B1 or ATP8B2 or ABCA1 or ATP10A. PMID 9070263, 11355874, 25947375. Closed in the default model.
- 1-Stearoylglycerophosphocholine [extracellular] → 1-Stearoylglycerophosphocholine [cytosol]. Transport of 1-Stearoylglycerophosphocholine, Vescicular (EC 3.6.3.44, 3.6.3.1), no gene assigned. PMID 10856719. Closed in the default model.
- ATP [cytosol] + H2O [cytosol] + 1-Didecanoylglycerophosphoethanolamine (C12:0 Pe) [cytosol] → ADP [cytosol] + H+ [cytosol] + Pi [cytosol] + 1-Didecanoylglycerophosphoethanolamine (C12:0 Pe) [extracellular]. Transport of 1-Didecanoylglycerophosphoethanolamine (C12:0 Pe) (EC 3.6.3.1), encoded by ATP11A or ATP11C. PMID 25947375.
- 1-Didecanoylglycerophosphoethanolamine (C12:0 Pe) [extracellular] → 1-Didecanoylglycerophosphoethanolamine (C12:0 Pe) [cytosol]. Transport of 1-Didecanoylglycerophosphoethanolamine (C12:0 Pe), Vescicular (EC 3.6.3.44, 3.6.3.1), no gene assigned. PMID 10856719.
- ATP [cytosol] + H2O [cytosol] + 1-Tridecanoylglycerophosphoethanolamine (C13:0 Pe) [cytosol] → ADP [cytosol] + H+ [cytosol] + Pi [cytosol] + 1-Tridecanoylglycerophosphoethanolamine (C13:0 Pe) [extracellular]. Transport of 1-Tridecanoylglycerophosphoethanolamine (C13:0 Pe) (EC 3.6.3.1), encoded by ATP11A or ATP11C. PMID 25947375.
- 1-Tridecanoylglycerophosphoethanolamine (C13:0 Pe) [extracellular] → 1-Tridecanoylglycerophosphoethanolamine (C13:0 Pe) [cytosol]. Transport of 1-Tridecanoylglycerophosphoethanolamine (C13:0 Pe), Vescicular (EC 3.6.3.44, 3.6.3.1), no gene assigned. PMID 10856719.
- ATP [cytosol] + H2O [cytosol] + 1-Myristoylglycerophosphoethanolamine (C14:0 Pe) [cytosol] → ADP [cytosol] + H+ [cytosol] + Pi [cytosol] + 1-Myristoylglycerophosphoethanolamine (C14:0 Pe) [extracellular]. Transport of 1-Myristoylglycerophosphoethanolamine (C14:0 Pe) (EC 3.6.3.1), encoded by ATP11A or ATP11C. PMID 25947375.
- 1-Myristoylglycerophosphoethanolamine (C14:0 Pe) [extracellular] → 1-Myristoylglycerophosphoethanolamine (C14:0 Pe) [cytosol]. Transport of 1-Myristoylglycerophosphoethanolamine (C14:0 Pe), Vescicular (EC 3.6.3.44, 3.6.3.1), no gene assigned. PMID 10856719.
- ATP [cytosol] + H2O [cytosol] + 1-Pentadecanoylglycerophosphoethanolamine (C15:0 Pe) [cytosol] → ADP [cytosol] + H+ [cytosol] + Pi [cytosol] + 1-Pentadecanoylglycerophosphoethanolamine (C15:0 Pe) [extracellular]. Transport of 1-Pentadecanoylglycerophosphoethanolamine (C15:0 Pe) (EC 3.6.3.1), encoded by ATP11A or ATP11C. PMID 25947375.
- 1-Pentadecanoylglycerophosphoethanolamine (C15:0 Pe) [extracellular] → 1-Pentadecanoylglycerophosphoethanolamine (C15:0 Pe) [cytosol]. Transport of 1-Pentadecanoylglycerophosphoethanolamine (C15:0 Pe), Vescicular (EC 3.6.3.44, 3.6.3.1), no gene assigned. PMID 10856719.
- ATP [cytosol] + H2O [cytosol] + 1-Hexadecenoylglycerophosphoethanolamine (C16:1 Pe, Delta 9) [cytosol] → ADP [cytosol] + H+ [cytosol] + Pi [cytosol] + 1-Hexadecenoylglycerophosphoethanolamine (C16:1 Pe, Delta 9) [extracellular]. Transport of 1-Hexadecenoylglycerophosphoethanolamine (C16:1 Pe, Delta 9) (EC 3.6.3.1), encoded by ATP11A or ATP11C. PMID 25947375.
- 1-Hexadecenoylglycerophosphoethanolamine (C16:1 Pe, Delta 9) [extracellular] → 1-Hexadecenoylglycerophosphoethanolamine (C16:1 Pe, Delta 9) [cytosol]. Transport of 1-Hexadecenoylglycerophosphoethanolamine (C16:1 Pe, Delta 9), Vescicular (EC 3.6.3.44, 3.6.3.1), no gene assigned. PMID 10856719.
- ATP [cytosol] + H2O [cytosol] + 1-Heptadecanoylglycerophosphoethanolamine (C17:0 Pe) [cytosol] → ADP [cytosol] + H+ [cytosol] + Pi [cytosol] + 1-Heptadecanoylglycerophosphoethanolamine (C17:0 Pe) [extracellular]. Transport of 1-Heptadecanoylglycerophosphoethanolamine (C17:0 Pe) (EC 3.6.3.1), encoded by ATP11A or ATP11C. PMID 25947375.
- 1-Heptadecanoylglycerophosphoethanolamine (C17:0 Pe) [extracellular] → 1-Heptadecanoylglycerophosphoethanolamine (C17:0 Pe) [cytosol]. Transport of 1-Heptadecanoylglycerophosphoethanolamine (C17:0 Pe), Vescicular (EC 3.6.3.44, 3.6.3.1), no gene assigned. PMID 10856719.
- ATP [cytosol] + H2O [cytosol] + 1-Eicosatrienoylglycerophosphoethanolamine (Delta 11, 14, 17), Lpe (20:3) [cytosol] → ADP [cytosol] + H+ [cytosol] + Pi [cytosol] + 1-Eicosatrienoylglycerophosphoethanolamine (Delta 11, 14, 17), Lpe (20:3) [extracellular]. 1-Eicosatrienoylglycerophosphoethanolamine (Delta 11, 14, 17), Lpe (20:3) (EC 3.6.3.1), encoded by ATP11A or ATP11C. PMID 25947375.
- 1-Eicosatrienoylglycerophosphoethanolamine (Delta 11, 14, 17), Lpe (20:3) [extracellular] → 1-Eicosatrienoylglycerophosphoethanolamine (Delta 11, 14, 17), Lpe (20:3) [cytosol]. 1-Eicosatrienoylglycerophosphoethanolamine (Delta 11, 14, 17), Lpe (20:3), Vescicular (EC 3.6.3.44, 3.6.3.1), no gene assigned. PMID 10856719.
- ATP [cytosol] + H2O [cytosol] + 1-Docosahexenoylglyceroethanolamine (Delta 4, 7, 10, 13, 16, 19), Lpe (22:6) [cytosol] → ADP [cytosol] + H+ [cytosol] + Pi [cytosol] + 1-Docosahexenoylglyceroethanolamine (Delta 4, 7, 10, 13, 16, 19), Lpe (22:6) [extracellular]. Transport of 1-Docosahexenoylglyceroethanolamine (Delta 4, 7, 10, 13, 16, 19), Lpe (22:6) (EC 3.6.3.1), encoded by ATP11A or ATP11C. PMID 25947375.
- 1-Docosahexenoylglyceroethanolamine (Delta 4, 7, 10, 13, 16, 19), Lpe (22:6) [extracellular] → 1-Docosahexenoylglyceroethanolamine (Delta 4, 7, 10, 13, 16, 19), Lpe (22:6) [cytosol]. Transport of 1-Docosahexenoylglyceroethanolamine (Delta 4, 7, 10, 13, 16, 19), Lpe (22:6), Vescicular (EC 3.6.3.44, 3.6.3.1), no gene assigned. PMID 10856719.
- ATP [cytosol] + H2O [cytosol] + 2-Linoleoylglycerophosphoethanolamine [cytosol] → ADP [cytosol] + H+ [cytosol] + Pi [cytosol] + 2-Linoleoylglycerophosphoethanolamine [extracellular]. Transport of 2-Linoleoylglycerophosphoethanolamine (EC 3.6.3.1), encoded by ATP11A or ATP11C. PMID 25947375.
- 2-Linoleoylglycerophosphoethanolamine [extracellular] → 2-Linoleoylglycerophosphoethanolamine [cytosol]. Transport of 2-Linoleoylglycerophosphoethanolamine, Vescicular (EC 3.6.3.44, 3.6.3.1), no gene assigned. PMID 10856719.
- ATP [cytosol] + H2O [cytosol] + 1-Arachidonoyl-Sn-Glycero-3-Phosphoethanolamine [cytosol] → ADP [cytosol] + H+ [cytosol] + Pi [cytosol] + 1-Arachidonoyl-Sn-Glycero-3-Phosphoethanolamine [extracellular]. Transport of 1-Arachidonoyl-Sn-Glycero-3-Phosphoethanolamine (EC 3.6.3.1), encoded by ATP11A or ATP11C. PMID 25947375.
- 1-Arachidonoyl-Sn-Glycero-3-Phosphoethanolamine [extracellular] → 1-Arachidonoyl-Sn-Glycero-3-Phosphoethanolamine [cytosol]. Transport of 1-Arachidonoyl-Sn-Glycero-3-Phosphoethanolamine, Vescicular (EC 3.6.3.44, 3.6.3.1), no gene assigned. PMID 10856719.
- ATP [cytosol] + H2O [cytosol] + 1-Dihomo-Linolenoylglycerophosphoethanolamine (20:3, Delta 8, 11, 14) [cytosol] → ADP [cytosol] + H+ [cytosol] + Pi [cytosol] + 1-Dihomo-Linolenoylglycerophosphoethanolamine (20:3, Delta 8, 11, 14) [extracellular]. Transport of 1-Dihomo-Linolenoylglycerophosphoethanolamine (20:3, Delta 8, 11, 14) (EC 3.6.3.1), encoded by ATP11A or ATP11C. PMID 25947375.
- 1-Dihomo-Linolenoylglycerophosphoethanolamine (20:3, Delta 8, 11, 14) [extracellular] → 1-Dihomo-Linolenoylglycerophosphoethanolamine (20:3, Delta 8, 11, 14) [cytosol]. Transport of 1-Dihomo-Linolenoylglycerophosphoethanolamine (20:3, Delta 8, 11, 14), Vescicular (EC 3.6.3.44, 3.6.3.1), no gene assigned. PMID 10856719.
- ATP [cytosol] + H2O [cytosol] + 1-Linoleoylglycerophosphoethanolamine (Delta 9,12) [cytosol] → ADP [cytosol] + H+ [cytosol] + Pi [cytosol] + 1-Linoleoylglycerophosphoethanolamine (Delta 9,12) [extracellular]. Transport of 1-Linoleoylglycerophosphoethanolamine (Delta 9, 12) (EC 3.6.3.1), encoded by ATP11A or ATP11C. PMID 25947375.
- 1-Linoleoylglycerophosphoethanolamine (Delta 9,12) [extracellular] → 1-Linoleoylglycerophosphoethanolamine (Delta 9,12) [cytosol]. Transport of 1-Linoleoylglycerophosphoethanolamine (Delta 9, 12), Vescicular (EC 3.6.3.44, 3.6.3.1), no gene assigned. PMID 10856719.
- ATP [cytosol] + H2O [cytosol] + 1-Palmitoylglycerophosphoethanolamine [cytosol] → ADP [cytosol] + H+ [cytosol] + Pi [cytosol] + 1-Palmitoylglycerophosphoethanolamine [extracellular]. Transport of 1-Palmitoylglycerophosphoethanolamine (EC 3.6.3.1), encoded by ATP11A or ATP11C. PMID 25947375.
- 1-Palmitoylglycerophosphoethanolamine [extracellular] → 1-Palmitoylglycerophosphoethanolamine [cytosol]. Transport of 1-Palmitoylglycerophosphoethanolamine, Vescicular (EC 3.6.3.1), no gene assigned. PMID 10856719.
- ATP [cytosol] + H2O [cytosol] + 1-Oleoylglycerophosphoethanolamine (Delta 9) [cytosol] → ADP [cytosol] + H+ [cytosol] + Pi [cytosol] + 1-Oleoylglycerophosphoethanolamine (Delta 9) [extracellular]. Transport of 1-Oleoylglycerophosphoethanolamine (Delta 9) (EC 3.6.3.1), encoded by ATP11A or ATP11C. PMID 25947375.
- 1-Oleoylglycerophosphoethanolamine (Delta 9) [extracellular] → 1-Oleoylglycerophosphoethanolamine (Delta 9) [cytosol]. Transport of 1-Oleoylglycerophosphoethanolamine (Delta 9), Vescicular (EC 3.6.3.1), no gene assigned. PMID 10856719.
- ATP [cytosol] + H2O [cytosol] + 1-Palmitoylglycerophosphocholine [cytosol] → ADP [cytosol] + H+ [cytosol] + Pi [cytosol] + 1-Palmitoylglycerophosphocholine [extracellular]. Transport of 1-Palmitoylglycerophosphocholine (EC 3.6.3.44, 3.6.3.1), encoded by ABCB4 or ATP8B1 or ATP8B2 or ABCA1 or ATP10A. PMID 9070263, 11355874, 25947375. Closed in the default model.
- 1-Palmitoylglycerophosphocholine [extracellular] → 1-Palmitoylglycerophosphocholine [cytosol]. Transport of 1-Palmitoylglycerophosphocholine, Vescicular (EC 3.6.3.44, 3.6.3.1), no gene assigned. PMID 10856719. Closed in the default model.
- ATP [cytosol] + H2O [cytosol] + 1-Stearoylglycerophosphoethanolamine [cytosol] → ADP [cytosol] + H+ [cytosol] + Pi [cytosol] + 1-Stearoylglycerophosphoethanolamine [extracellular]. Transport of 1-Stearoylglycerophosphoethanolamine (EC 3.6.3.1), encoded by ATP11A or ATP11C. PMID 25947375.
- 1-Stearoylglycerophosphoethanolamine [extracellular] → 1-Stearoylglycerophosphoethanolamine [cytosol]. Transport of 1-Stearoylglycerophosphoethanolamine, Vescicular (EC 3.6.3.1), no gene assigned. PMID 10856719.
- Sm (D18:0/24:1), Sphingomyelin [cytosol] → Sm (D18:0/24:1), Sphingomyelin [extracellular]. Transport of Sphingomyelin (D18:0/24:1), no gene assigned. Closed in the default model.
- Sm (D18:0/24:1), Sphingomyelin [extracellular] → Sm (D18:0/24:1), Sphingomyelin [cytosol]. Transport of Sphingomyelin (D18:0/24:1) Vescicular Transport (EC 3.6.3.1), no gene assigned. PMID 11581500, 10856719. Closed in the default model.
- ATP [cytosol] + H2O [cytosol] + Sm (D18:0/24:1), Sphingomyelin [cytosol] → ADP [cytosol] + H+ [cytosol] + Pi [cytosol] + Sm (D18:0/24:1), Sphingomyelin [extracellular]. Transport of Sphingomyelin (D18:0/24:1), Active Transport (EC 3.6.3.44), encoded by ABCB1 or ABCC1. Closed in the default model.
- Sm (D18:1/14:0), Sphingomyelin [cytosol] → Sm (D18:1/14:0), Sphingomyelin [extracellular]. Transport of Sphingomyelin (D18:1/14:0), no gene assigned. Closed in the default model.
- Sm (D18:1/14:0), Sphingomyelin [extracellular] → Sm (D18:1/14:0), Sphingomyelin [cytosol]. Transport of Sphingomyelin (D18:1/14:0), Vescicular Transport (EC 3.6.3.1), no gene assigned. PMID 11581500, 10856719. Closed in the default model.
- ATP [cytosol] + H2O [cytosol] + Sm (D18:1/14:0), Sphingomyelin [cytosol] → ADP [cytosol] + H+ [cytosol] + Pi [cytosol] + Sm (D18:1/14:0), Sphingomyelin [extracellular]. Transport of Sphingomyelin (D18:1/14:0), Active Transport (EC 3.6.3.44), encoded by ABCB1 or ABCC1. Closed in the default model.
- Sm (D18:1/15:0), Sphingomyelin [cytosol] → Sm (D18:1/15:0), Sphingomyelin [extracellular]. Transport of Sphingomyelin (D18:1/15:0), no gene assigned. Closed in the default model.
- Sm (D18:1/15:0), Sphingomyelin [extracellular] → Sm (D18:1/15:0), Sphingomyelin [cytosol]. Transport of Sphingomyelin (D18:1/15:0), Vescicular Transport (EC 3.6.3.1), no gene assigned. PMID 11581500, 10856719. Closed in the default model.
- ATP [cytosol] + H2O [cytosol] + Sm (D18:1/15:0), Sphingomyelin [cytosol] → ADP [cytosol] + H+ [cytosol] + Pi [cytosol] + Sm (D18:1/15:0), Sphingomyelin [extracellular]. Transport of Sphingomyelin (D18:1/15:0), Active Transport (EC 3.6.3.44), encoded by ABCB1 or ABCC1. Closed in the default model.
- Sm (D18:1/16:0), Sphingomyelin [cytosol] → Sm (D18:1/16:0), Sphingomyelin [extracellular]. Transport of Sphingomyelin (D18:1/16:0), no gene assigned. Closed in the default model.